SRR9220197.asm1 (Gibbons-Lab/2021_microbiome_course_data): Lysine biosynthesis
Organism: an organism or community that the file does not name
3 reactions and 3 genes.
The model file names no subsystems; reactions are grouped by the subsystem or pathway that their identifiers have in BiGG, VMH, KEGG or MetaCyc, so a group may be only a fragment of its pathway.

1. E N-acetyl-L,L-diaminopimelate aminotransferase (ADAPAT), EC 2.6.1.-
   L-Glutamate + N-Acetyl-L-2-amino-6-oxopimelate <=> 2-Oxoglutarate + N6-Acetyl-LL-2,6-diaminoheptanedioate  (cytosol)
   Genes: k141_21_55

2. N-acetyl-L,L-diaminopimelate deacetylase (DAPDA), EC 3.5.1.47
   H2O + N6-Acetyl-LL-2,6-diaminoheptanedioate <=> LL-2,6-Diaminoheptanedioate + Acetate  (cytosol)
   Genes: k141_49_20

3. Dihydrodipicolinate reductase (NADH) reversible (DHDPRx_r), EC 1.3.1.26
   2,3-Dihydrodipicolinate + H+ + Nicotinamide adenine dinucleotide - reduced => Nicotinamide adenine dinucleotide + 2,3,4,5-Tetrahydrodipicolinate  (cytosol)
   Genes: k141_60_62

Genes: k141_21_55, k141_49_20, k141_60_62